beta-Lactam resistance - Mesorhizobium sp. ANAO-SY3R2
KEGG pathway mess01501
Organism: Mesorhizobium sp. ANAO-SY3R2 (Prokaryotes > Bacteria > Alphaproteobacteria > Mesorhizobium)
The steps and any description are KEGG's general ones. This genome's genes are matched to them by orthology.
Class: Human Diseases > Drug resistance: antimicrobial

The beta-lactam antibiotics are the most widely used group of antibiotics, which exert their effect by interfering with the structural crosslinking of peptidoglycans in bacterial cell walls. Over the past decades, a rapid increase in the number of beta-lactam-resistant clinical isolates is observed. Bacterial resistance to beta-lactam antibiotics can be achieved by any of the following strategies: producing inactivating enzymes called beta-lactamases, altering the beta-lactam targets of penicillin-binding proteins (PBPs), reducing transport of beta-lactams into the periplasmic space via changes in porins, and using the mechanisms for exclusion of beta-lactams by way of efflux pumps. Resistance may result from intrinsic properties of organisms, through gene mutations, and through plasmid- and transposon-specified genes.

## Interactions and regulation (reference wiring, genes placed by orthology)
- blaOXA/beta-lactamase [oxa] inhibits beta-Lactam antibiotics.
- beta-Lactam antibiotics inhibits ABSY17_14295 [mrcA]/ABSY17_18215 [mrcA]/ABSY17_22005 [mrcA], ABSY17_10185 [ftsI] and the complex of ABSY17_03635 [acrB] group (ABSY17_03635 [acrB], ABSY17_04370 [acrB], ABSY17_07520 [acrB], ABSY17_12045 [acrB], ABSY17_18600 [acrB], ABSY17_23325 [acrB]) + ABSY17_03640 [acrA] group (ABSY17_03640 [acrA], ABSY17_04365 [acrA], ABSY17_07525 [acrA], ABSY17_12050 [acrA], ABSY17_18605 [acrA], ABSY17_23320 [acrA]) + ABSY17_15340 [tolC].
- beta-Lactam antibiotics indirectly activates ABSY17_18415 [oppA] group (ABSY17_18415 [oppA], ABSY17_20375 [oppA], ABSY17_18410 [oppB], ABSY17_18405 [oppC], ABSY17_18400 [oppF], ABSY17_02775 [oppF]).
- ABSY17_18415 [oppA] group indirectly activates nagZ.

## Genes
- nagZ (ABSY17_15275): (GenBank) beta-N-acetylhexosaminidase [K01207; EC 3.2.1.52]
- ABSY17_18415: peptide ABC transporter substrate-binding protein [K15580]
- ABSY17_20375: peptide ABC transporter substrate-binding protein [K15580]
- ABSY17_18410: ABC transporter permease subunit [K15581]
- ABSY17_18405: ABC transporter permease subunit [K15582]
- ABSY17_18400: ABC transporter ATP-binding protein [K10823]
- ABSY17_02775: ABC transporter ATP-binding protein [K10823]
- ABSY17_03640: efflux RND transporter periplasmic adaptor subunit [K03585]
- ABSY17_04365: efflux RND transporter periplasmic adaptor subunit [K03585]
- ABSY17_07525: efflux RND transporter periplasmic adaptor subunit [K03585]
- ABSY17_12050: efflux RND transporter periplasmic adaptor subunit [K03585]
- ABSY17_18605: efflux RND transporter periplasmic adaptor subunit [K03585]
- ABSY17_23320: efflux RND transporter periplasmic adaptor subunit [K03585]
- ABSY17_03635: efflux RND transporter permease subunit [K18138]
- ABSY17_04370: efflux RND transporter permease subunit [K18138]
- ABSY17_07520: efflux RND transporter permease subunit [K18138]
- ABSY17_12045: efflux RND transporter permease subunit [K18138]
- ABSY17_18600: efflux RND transporter permease subunit [K18138]
- ABSY17_23325: multidrug efflux RND transporter permease subunit [K18138]
- ABSY17_15340: TolC family outer membrane protein [K12340]
- ABSY17_14295: penicillin-binding protein 1A [K05366; EC 2.4.99.28, 3.4.16.4]
- ABSY17_18215: PBP1A family penicillin-binding protein [K05366; EC 2.4.99.28, 3.4.16.4]
- ABSY17_22005: transglycosylase domain-containing protein [K05366; EC 2.4.99.28, 3.4.16.4]
- ABSY17_10185: penicillin-binding protein 2 [K03587; EC 3.4.16.4]
- blaOXA (ABSY17_14580): (GenBank) class [K17838; EC 3.5.2.6]
- beta-lactamase: beta-lactamase class D [K17838; EC 3.5.2.6]
- [EC:3.5.2.6]
